Cardiolipin Biosynthesis CL(18:1(9Z)/18:0/18:1(9Z)/18:1(9Z)) (SMP0079154, PW080170)

Organism: Bos taurus
Category: Metabolic

Summary:
Cardiolipin (CL) is an important component of the inner mitochondrial membrane where it constitutes about 20% of the total lipid composition. It is essential for the optimal function of numerous enzymes that are involved in mitochondrial energy metabolism. (Wikipedia) Cardiolipin biosynthesis occurs mainly in the mitochondria, but there also exists an alternative synthesis route for CDP-diacylglycerol that takes place in the endoplasmic reticulum. This second route may supplement this pathway. All membrane-localized enzymes are coloured dark green in the image. First, dihydroxyacetone phosphate (or glycerone phosphate) from glycolysis is used by the cytosolic enzyme glycerol-3-phosphate dehydrogenase [NAD(+)] to synthesize sn-glycerol 3-phosphate. Second, the mitochondrial outer membrane enzyme glycerol-3-phosphate acyltransferase esterifies an acyl-group to the sn-1 position of sn-glycerol 3-phosphate to form 1-acyl-sn-glycerol 3-phosphate (lysophosphatidic acid or LPA). Third, the enzyme 1-acyl-sn-glycerol-3-phosphate acyltransferase converts LPA into phosphatidic acid (PA or 1,2-diacyl-sn-glycerol 3-phosphate) by esterifying an acyl-group to the sn-2 position of the glycerol backbone. PA is then transferred to the inner mitochondrial membrane to continue cardiolipin synthesis. Fourth, magnesium-dependent phosphatidate cytidylyltransferase catalyzes the conversion of PA into CDP-diacylglycerol. Fifth, CDP-diacylglycerol--glycerol-3-phosphate 3-phosphatidyltransferase synthesizes phosphatidylglycerophosphate (PGP). Sixth, phosphatidylglycerophosphatase and protein-tyrosine phosphatase dephosphorylates PGP to form phosphatidylglycerol (PG). Last, cardiolipin synthase catalyzes the synthesis of cardiolipin by transferring a phosphatidyl group from a second CDP-diacylglycerol to PG. It requires a divalent metal cation cofactor.

Steps:
1. NADH + Dihydroxyacetone phosphate + Hydrogen Ion => NAD + Glycerol 3-phosphate; catalyst: Glycerol-3-phosphate dehydrogenase [NAD(+)], cytoplasmic (GPD1)
2. Oleoyl-CoA + Glycerol 3-phosphate => Coenzyme A + LPA(18:1(9Z)/0:0); catalyst: Dihydroxyacetone phosphate acyltransferase (GNPAT)
3. LPA(18:1(9Z)/0:0) + Stearoyl-CoA => Coenzyme A + PA(18:1(9Z)/18:0); catalyst: 1-acyl-sn-glycerol-3-phosphate acyltransferase delta (AGPAT4)
4. Transport: PA(18:1(9Z)/18:0) [Mitochondrial Outer Membrane] => PA(18:1(9Z)/18:0) [Mitochondrial Inner Membrane]
5. Cytidine triphosphate + PA(18:1(9Z)/18:0) => CDP-DG(18:1(9Z)/18:0) + Pyrophosphate; catalyst: Phosphatidate cytidylyltransferase 2 (CDS2); EC 2.7.7.41
6. CDP-DG(18:1(9Z)/18:0) + Glycerol 3-phosphate => Cytidine monophosphate + PGP(18:1(9Z)/18:0); catalyst: CDP-diacylglycerol--glycerol-3-phosphate 3-phosphatidyltransferase, mitochondrial (PGS1); EC 2.7.8.5
7. Water + PGP(18:1(9Z)/18:0) => PG(18:1(9Z)/18:0) + Phosphate; catalyst: Protein tyrosine phosphatase, mitochondrial 1 (PTPMT1)
8. CDP-DG(18:1(9Z)/18:1(9Z)) + PG(18:1(9Z)/18:0) => Cytidine monophosphate + CL(18:1(9Z)/18:0/18:1(9Z)/18:1(9Z)); catalyst: CRLS1 protein (CRLS1)

Linked pathways:
Glycolysis via Dihydroxyacetone phosphate

Proteins:
Glycerol-3-phosphate dehydrogenase [NAD(+)], cytoplasmic (GPD1, Q5EA88); Phosphatidate cytidylyltransferase 2 (CDS2, A0JNC1); Dihydroxyacetone phosphate acyltransferase (GNPAT, A4IF87); CDP-diacylglycerol--glycerol-3-phosphate 3-phosphatidyltransferase, mitochondrial (PGS1, Q2KJ28); CRLS1 protein (CRLS1, A5PJS7); Protein tyrosine phosphatase, mitochondrial 1 (PTPMT1, Q2NKZ7); 1-acyl-sn-glycerol-3-phosphate acyltransferase delta (AGPAT4, Q5E9R2)

Metabolites:
CDP-DG(18:1(9Z)/18:0); CDP-DG(18:1(9Z)/18:1(9Z)); CL(18:1(9Z)/18:0/18:1(9Z)/18:1(9Z)); Coenzyme A; Cytidine monophosphate; Cytidine triphosphate; Dihydroxyacetone phosphate; Glycerol 3-phosphate; Hydrogen Ion; LPA(18:1(9Z)/0:0); NAD; NADH; Oleoyl-CoA; PA(18:1(9Z)/18:0); PG(18:1(9Z)/18:0); PGP(18:1(9Z)/18:0); Phosphate; Pyrophosphate; Stearoyl-CoA; Water